Others in Escherichia coli O5 K4 L H4 str ATCC 23502
Subsystem of AGORA2 Escherichia coli O5 K4 L H4 str ATCC 23502, a genome-scale metabolic model of Escherichia coli O5 K4 L H4 str ATCC 23502, version 2.01. It holds 4 reactions and 4 genes.

1. Carnityl-CoA dehydratse (CRNCDH), EC 4.2.1.149
   L-Carnitinyl-CoA ⇌ crotonobetainyl-CoA + H2O  (cytosol)
   Genes: ECK4_RS11770
   MetaNetX MNXR20191

2. 2,3-dihydroxybenzoate adenylate synthase (DHBS), EC 2.7.7.58
   2,3-Dihydroxybenzoate + ATP + H+ → (2,3-Dihydroxybenzoyl)adenylate + Diphosphate  (cytosol)
   Genes: ECK4_RS16115
   MetaNetX MNXR1543

3. NADPH protein-disulfide oxidoreductase (PRODTHLOX)
   NADP+ + Protein dithiol ⇌ H+ + NADPH + Protein disulfide  (cytosol)
   Genes: ECK4_RS08345
   MetaNetX MNXR7442

4. Peptide-methionine thioredoxin-disulfide S-oxidoreductase (TRDOXOX)
   H2O + Peptide-L-methionine + Oxidized thioredoxin ⇌ Peptide-L-methionine (R)-S-oxide + Reduced thioredoxin  (cytosol)
   Genes: ECK4_RS09950
   MetaNetX MNXR85179

Genes: ECK4_RS11770, ECK4_RS16115, ECK4_RS08345, ECK4_RS09950